One subsystem of AGORA2 Escherichia coli KTE240, a genome-scale metabolic model of Escherichia coli KTE240, version 2.01: 4 reactions and 5 genes.

1. N-Methyl-2-oxoglutaramate methylamidohydrolase
   Water + N-Methyl-2-oxoglutaramate ⇌ 2-Oxoglutarate + methylammonium  (cytosol)
   Genes: A19A_RS02990

2. Octopamine hydro-lyase (deaminating)
   p-Hydroxyphenylethanolamine ⇌ (4-hydroxyphenyl)acetaldehyde + Ammonium  (cytosol)
   Genes: WP_001350710.1 or A19A_RS10925

3. NADH:trimethylamine-N-oxide oxidoreductase, irreversible
   Flavin adenine dinucleotide oxidized + Water + trimethylamine → Flavin adenine dinucleotide reduced + proton + Trimethylamine N-oxide  (cytosol)
   Genes: A19A_RS12860 or A19A_RS16285

4. NADH:trimethylamine-N-oxide oxidorductase, irreversible
   2 proton + Nicotinamide adenine dinucleotide - reduced + Trimethylamine N-oxide → Water + Nicotinamide adenine dinucleotide + trimethylamine  (cytosol)
   Genes: A19A_RS12860 or A19A_RS16285

Subsystem: Primary amine metabolism